EMBL GEMs Ardenticatena maritima 110S: Phosphate and sulfur
Organism: Ardenticatena maritima 110S
4 reactions and 1 gene.
The model file names no subsystems; reactions are grouped by the subsystem or pathway that their identifiers have in BiGG, VMH, KEGG or MetaCyc, so a group may be only a fragment of its pathway.

reaction | equation | compartment | EC | gene rule | PMID
FmnRD dependent monooxygenase  methanesulfonate | Methanesulfonate + O2 + Flavin mononucleotide reduced → Formaldehyde + FMN + H+ + H2O + Sulfite | cytosol | - | WP_054493571.1 | -
FMN dependent monooxygenase  butanesulfonate | O2 + Butanesulfonate + Flavin mononucleotide reduced → Butanal + FMN + H+ + H2O + Sulfite | cytosol | - | WP_054493571.1 | -
FMN dependent monooxygenase  hexanesulfonate | O2 + Flavin mononucleotide reduced + Hexanesulfonate → FMN + H+ + H2O + Sulfite + Hexanal | cytosol | - | WP_054493571.1 | -
FMN dependent monooxygenase  taurine | O2 + Taurine + Flavin mononucleotide reduced → FMN + H+ + H2O + Sulfite + Aminoacetaldehyde | cytosol | - | WP_054493571.1 | -